O-glycan degradation in Staphylococcus epidermidis VCU128
Subsystem of AGORA2 Staphylococcus epidermidis VCU128, a genome-scale metabolic model of Staphylococcus epidermidis VCU128, version 2.01. It holds 4 reactions and 1 gene.

- CMP-N-acetyl-beta-neuraminate(2-) + ganglioside GM1 <-> CMP + GD1b + H+ in the cytosol. GD1b synthase, encoded by SEVCU128_RS10625.
- N-Acetyl-D-galactosaminyl-1,4-beta-N-acetylneuraminyl-2,3-alpha-D- galactosyl-1,4-beta-D-glucosylceramide + CMP-N-acetyl-beta-neuraminate(2-) <-> CMP + GD2 + H+ in the cytosol. GD2 synthase, encoded by SEVCU128_RS10625.
- CMP-N-acetyl-beta-neuraminate(2-) + GT1a <-> CMP + GQ1 + H+ in the cytosol. GQ1 synthase, encoded by SEVCU128_RS10625.
- CMP-N-acetyl-beta-neuraminate(2-) + N-acetylneuraminosyl-D-galactosyl-N-acetyl-D-galactosaminyl-(N-acetylneuraminosyl)-D-galactosyl-D-glucosylceramide dianion <-> CMP + GT1b + H+ in the cytosol. GT1b synthase, encoded by SEVCU128_RS10625.